Pantothenate and CoA biosynthesis - Paenibacillus polymyxa SC2
KEGG pathway ppm00770
Organism: Paenibacillus polymyxa SC2 (Prokaryotes > Bacteria > Bacilli > Paenibacillus)
The steps and any description are KEGG's general ones. This genome's genes are matched to them by orthology.
Class: Metabolism > Metabolism of cofactors and vitamins

## Pantothenate biosynthesis, valine/L-aspartate => pantothenate (module M00119, complete in this genome)
1) L-Valine <=> 3-Methyl-2-oxobutanoic acid. L-Valine + 2-Oxoglutarate <=> 3-Methyl-2-oxobutanoic acid + L-Glutamate (R01214, EC 2.6.1.42). Catalysed by branched-chain amino acid aminotransferase: ilvE (PPSC2_19315).
2) 3-Methyl-2-oxobutanoic acid => 2-Dehydropantoate. 5,10-Methylenetetrahydrofolate + 3-Methyl-2-oxobutanoic acid + H2O <=> Tetrahydrofolate + 2-Dehydropantoate (R01226, EC 2.1.2.11). Catalysed by 3-methyl-2-oxobutanoate hydroxymethyltransferase: panB (PPSC2_14440).
3) 2-Dehydropantoate <=> (R)-Pantoate. (R)-Pantoate + NADP+ <=> 2-Dehydropantoate + NADPH + H+ (R02472, EC 1.1.1.169). Catalysed by 2-dehydropantoate 2-reductase: ykpB (PPSC2_03550), apbA (PPSC2_12615), panE (PPSC2_16695).
4) New starting compound: L-Aspartate => beta-Alanine. L-Aspartate <=> beta-Alanine + CO2 (R00489, EC 4.1.1.11). Catalysed by aspartate 1-decarboxylase: panD (PPSC2_14430).
5) (R)-Pantoate + beta-Alanine => Pantothenate. ATP + (R)-Pantoate + beta-Alanine <=> AMP + Diphosphate + Pantothenate (R02473, EC 6.3.2.1). Catalysed by pantoate--beta-alanine ligase: panC (PPSC2_14435).

## Coenzyme A biosynthesis, pantothenate => CoA (module M00120, complete in this genome)
1) Pantothenate => D-4'-Phosphopantothenate. ATP + Pantothenate <=> ADP + D-4'-Phosphopantothenate (R03018, EC 2.7.1.33). Catalysed by type III pantothenate kinase: panK (PPSC2_00305).
2) D-4'-Phosphopantothenate => (R)-4'-Phosphopantothenoyl-L-cysteine. CTP + D-4'-Phosphopantothenate + L-Cysteine <=> CMP + Diphosphate + (R)-4'-Phosphopantothenoyl-L-cysteine (R04231, EC 6.3.2.5). Catalysed by phosphopantothenoylcysteine decarboxylase / phosphopantothenate---cysteine ligase: dfp (PPSC2_15450).
3) (R)-4'-Phosphopantothenoyl-L-cysteine => Pantetheine 4'-phosphate. (R)-4'-Phosphopantothenoyl-L-cysteine <=> Pantetheine 4'-phosphate + CO2 (R03269, EC 4.1.1.36). Catalysed by phosphopantothenoylcysteine decarboxylase / phosphopantothenate---cysteine ligase: dfp.
4) Pantetheine 4'-phosphate <=> Dephospho-CoA. ATP + Pantetheine 4'-phosphate <=> Diphosphate + Dephospho-CoA (R03035, EC 2.7.7.3). Catalysed by pantetheine-phosphate adenylyltransferase: coaD (PPSC2_09625).
5) Dephospho-CoA => CoA. ATP + Dephospho-CoA <=> ADP + CoA (R00130, EC 2.7.1.24). Catalysed by dephospho-CoA kinase: coaE (PPSC2_08365).

## Further reactions
3-Aminopropanal => beta-Alanine. 3-Aminopropanal + NAD+ + H2O <=> beta-Alanine + NADH + H+ (R00904, EC 1.2.1.3). Catalysed by aldehyde dehydrogenase (NAD+): fusE (PPSC2_00395).
CoA + Apo-[acyl-carrier protein] => Acyl-carrier protein + Adenosine 3',5'-bisphosphate. CoA + Apo-[acyl-carrier protein] <=> Adenosine 3',5'-bisphosphate + Acyl-carrier protein (R01625, EC 2.7.8.7, 2.7.8.-). Catalysed by holo-[acyl-carrier protein] synthase: acpS (PPSC2_03865); 4'-phosphopantetheinyl transferase: sfp1 (PPSC2_07535), sfp3 (PPSC2_15910).
Pyruvate => (S)-2-Acetolactate. (S)-2-Acetolactate + CO2 <=> 2 Pyruvate (R00226, EC 2.2.1.6). Catalysed by acetolactate synthase I/II/III large subunit: fusD (PPSC2_00400), ilvB3 (PPSC2_07070), alsS (PPSC2_10720); acetolactate synthase I/III small subunit: ilvN (PPSC2_07075).
(S)-2-Acetolactate => (R)-2,3-Dihydroxy-3-methylbutanoate. (R)-2,3-Dihydroxy-3-methylbutanoate + NADP+ <=> (S)-2-Acetolactate + NADPH + H+ (R04439, EC 1.1.1.86). Catalysed by ketol-acid reductoisomerase: ilvC (PPSC2_07080).
(R)-2,3-Dihydroxy-3-methylbutanoate => 3-Methyl-2-oxobutanoic acid. (R)-2,3-Dihydroxy-3-methylbutanoate <=> 3-Methyl-2-oxobutanoic acid + H2O (R04441, EC 4.2.1.9). Catalysed by dihydroxy-acid dehydratase: ilvD (PPSC2_18955).
Pantetheine => Pantetheine 4'-phosphate. ATP + Pantetheine <=> ADP + Pantetheine 4'-phosphate (R02971, EC 2.7.1.33). Catalysed by type III pantothenate kinase: panK.
N-((R)-Pantothenoyl)-L-cysteine => (R)-4'-Phosphopantothenoyl-L-cysteine. ATP + N-((R)-Pantothenoyl)-L-cysteine <=> ADP + (R)-4'-Phosphopantothenoyl-L-cysteine (R04391, EC 2.7.1.33). Catalysed by type III pantothenate kinase: panK.

## Modules complete in this genome
Valine/isoleucine biosynthesis, pyruvate => valine / 2-oxobutanoate => isoleucine (M00019)
Pantothenate biosynthesis, valine/L-aspartate => pantothenate (M00119)
Coenzyme A biosynthesis, pantothenate => CoA (M00120)
